Metabolic pathways - Oryzomicrobium terrae (part 1 of 7)
KEGG pathway otr01100
Organism: Oryzomicrobium terrae (Prokaryotes > Bacteria > Betaproteobacteria > Oryzomicrobium)
The steps and any description are KEGG's general ones. This genome's genes are matched to them by orthology.
Only part of this genome's gene assignments is listed here.
Class: Pathway map

Fatty acid biosynthesis, elongation (module M00083, complete in this genome)
Step 1: Acetyl-[acyl-carrier protein] + Malonyl-[acyl-carrier protein] <=> Acetoacetyl-[acp]. Acetyl-[acyl-carrier protein] + Malonyl-[acyl-carrier protein] <=> Acetoacetyl-[acp] + CO2 + Acyl-carrier protein (R04355, EC 2.3.1.179, 2.3.1.41). Catalysed by 3-oxoacyl-[acyl-carrier-protein] synthase I: fabB (OTERR_18080), fabB (OTERR_20490); 3-oxoacyl-[acyl-carrier-protein] synthase II: fabF (OTERR_16670).
Step 2: Acetoacetyl-[acp] <=> (3R)-3-Hydroxybutanoyl-[acyl-carrier protein]. (3R)-3-Hydroxybutanoyl-[acyl-carrier protein] + NADP+ <=> Acetoacetyl-[acp] + NADPH + H+ (R04533, EC 1.1.1.100). Catalysed by 3-oxoacyl-[acyl-carrier protein] reductase: fabG (OTERR_16690), fabG (OTERR_20520).
Step 3: (3R)-3-Hydroxybutanoyl-[acyl-carrier protein] <=> But-2-enoyl-[acyl-carrier protein]. (3R)-3-Hydroxybutanoyl-[acyl-carrier protein] <=> But-2-enoyl-[acyl-carrier protein] + H2O (R04428, EC 4.2.1.59). Catalysed by 3-hydroxyacyl-[acyl-carrier-protein] dehydratase: fabZ (OTERR_15530), fabZ (OTERR_20420).
Step 4: But-2-enoyl-[acyl-carrier protein] <=> Butyryl-[acp]. Butyryl-[acp] + NAD+ <=> But-2-enoyl-[acyl-carrier protein] + NADH + H+ (R04429, EC 1.3.1.9). Catalysed by enoyl-[acyl-carrier protein] reductase I: fabI (OTERR_11920), fabI (OTERR_19740). Alternatively: Butyryl-[acp] + NADP+ <=> But-2-enoyl-[acyl-carrier protein] + NADPH + H+ (R04430, EC 1.3.1.10). Catalysed by enoyl-[acyl-carrier protein] reductase I: fabI.
Step 5: Butyryl-[acp] + Malonyl-[acyl-carrier protein] <=> 3-Oxohexanoyl-[acp]. Butyryl-[acp] + Malonyl-[acyl-carrier protein] <=> 3-Oxohexanoyl-[acp] + CO2 + Acyl-carrier protein (R04952, EC 2.3.1.179, 2.3.1.41). Catalysed by 3-oxoacyl-[acyl-carrier-protein] synthase I: fabB; 3-oxoacyl-[acyl-carrier-protein] synthase II: fabF.
Step 6: 3-Oxohexanoyl-[acp] <=> (3R)-3-Hydroxyhexanoyl-[acyl-carrier protein]. (3R)-3-Hydroxyhexanoyl-[acyl-carrier protein] + NADP+ <=> 3-Oxohexanoyl-[acp] + NADPH + H+ (R04953, EC 1.1.1.100). Catalysed by 3-oxoacyl-[acyl-carrier protein] reductase: fabG.
Step 7: (3R)-3-Hydroxyhexanoyl-[acyl-carrier protein] <=> trans-Hex-2-enoyl-[acp]. (3R)-3-Hydroxyhexanoyl-[acyl-carrier protein] <=> trans-Hex-2-enoyl-[acp] + H2O (R04954, EC 4.2.1.59). Catalysed by 3-hydroxyacyl-[acyl-carrier-protein] dehydratase: fabZ.
Step 8: trans-Hex-2-enoyl-[acp] <=> Hexanoyl-[acp]. Hexanoyl-[acp] + NAD+ <=> trans-Hex-2-enoyl-[acp] + NADH + H+ (R04955, EC 1.3.1.9). Catalysed by enoyl-[acyl-carrier protein] reductase I: fabI. Alternatively: Hexanoyl-[acp] + NADP+ <=> trans-Hex-2-enoyl-[acp] + NADPH + H+ (R04956, EC 1.3.1.10). Catalysed by enoyl-[acyl-carrier protein] reductase I: fabI.
Step 9: Hexanoyl-[acp] + Malonyl-[acyl-carrier protein] <=> 3-Oxooctanoyl-[acp]. Hexanoyl-[acp] + Malonyl-[acyl-carrier protein] <=> 3-Oxooctanoyl-[acp] + CO2 + Acyl-carrier protein (R04957, EC 2.3.1.179, 2.3.1.41). Catalysed by 3-oxoacyl-[acyl-carrier-protein] synthase I: fabB; 3-oxoacyl-[acyl-carrier-protein] synthase II: fabF.
Step 10: 3-Oxooctanoyl-[acp] <=> (3R)-3-Hydroxyoctanoyl-[acyl-carrier protein]. (3R)-3-Hydroxyoctanoyl-[acyl-carrier protein] + NADP+ <=> 3-Oxooctanoyl-[acp] + NADPH + H+ (R04536, EC 1.1.1.100). Catalysed by 3-oxoacyl-[acyl-carrier protein] reductase: fabG.
Step 11: (3R)-3-Hydroxyoctanoyl-[acyl-carrier protein] <=> trans-Oct-2-enoyl-[acp]. (3R)-3-Hydroxyoctanoyl-[acyl-carrier protein] <=> trans-Oct-2-enoyl-[acp] + H2O (R04537, EC 4.2.1.59). Catalysed by 3-hydroxyacyl-[acyl-carrier-protein] dehydratase: fabZ.
Step 12: trans-Oct-2-enoyl-[acp] <=> Octanoyl-[acp]. Octanoyl-[acp] + NAD+ <=> trans-Oct-2-enoyl-[acp] + NADH + H+ (R04958, EC 1.3.1.9). Catalysed by enoyl-[acyl-carrier protein] reductase I: fabI. Alternatively: Octanoyl-[acp] + NADP+ <=> trans-Oct-2-enoyl-[acp] + NADPH + H+ (R04959, EC 1.3.1.10). Catalysed by enoyl-[acyl-carrier protein] reductase I: fabI.
Step 13: Octanoyl-[acp] + Malonyl-[acyl-carrier protein] <=> 3-Oxodecanoyl-[acp]. Octanoyl-[acp] + Malonyl-[acyl-carrier protein] <=> 3-Oxodecanoyl-[acp] + CO2 + Acyl-carrier protein (R04960, EC 2.3.1.179, 2.3.1.41). Catalysed by 3-oxoacyl-[acyl-carrier-protein] synthase I: fabB; 3-oxoacyl-[acyl-carrier-protein] synthase II: fabF.
Step 14: 3-Oxodecanoyl-[acp] <=> (3R)-3-Hydroxydecanoyl-[acyl-carrier protein]. (3R)-3-Hydroxydecanoyl-[acyl-carrier protein] + NADP+ <=> 3-Oxodecanoyl-[acp] + NADPH (R04534, EC 1.1.1.100). Catalysed by 3-oxoacyl-[acyl-carrier protein] reductase: fabG.
Step 15: (3R)-3-Hydroxydecanoyl-[acyl-carrier protein] <=> trans-Dec-2-enoyl-[acp]. (3R)-3-Hydroxydecanoyl-[acyl-carrier protein] <=> trans-Dec-2-enoyl-[acp] + H2O (R04535, EC 4.2.1.59). Catalysed by 3-hydroxyacyl-[acyl-carrier-protein] dehydratase: fabZ.
Step 16: trans-Dec-2-enoyl-[acp] <=> Decanoyl-[acp]. Decanoyl-[acp] + NAD+ <=> trans-Dec-2-enoyl-[acp] + NADH + H+ (R04961, EC 1.3.1.9). Catalysed by enoyl-[acyl-carrier protein] reductase I: fabI. Alternatively: Decanoyl-[acp] + NADP+ <=> trans-Dec-2-enoyl-[acp] + NADPH + H+ (R04962, EC 1.3.1.10). Catalysed by enoyl-[acyl-carrier protein] reductase I: fabI.
Step 17: Decanoyl-[acp] + Malonyl-[acyl-carrier protein] <=> 3-Oxododecanoyl-[acp]. Decanoyl-[acp] + Malonyl-[acyl-carrier protein] <=> 3-Oxododecanoyl-[acp] + CO2 + Acyl-carrier protein (R04963, EC 2.3.1.179, 2.3.1.41). Catalysed by 3-oxoacyl-[acyl-carrier-protein] synthase I: fabB; 3-oxoacyl-[acyl-carrier-protein] synthase II: fabF.
Step 18: 3-Oxododecanoyl-[acp] <=> (3R)-3-Hydroxydodecanoyl-[acyl-carrier protein]. (3R)-3-Hydroxydodecanoyl-[acyl-carrier protein] + NADP+ <=> 3-Oxododecanoyl-[acp] + NADPH + H+ (R04964, EC 1.1.1.100). Catalysed by 3-oxoacyl-[acyl-carrier protein] reductase: fabG.
Step 19: (3R)-3-Hydroxydodecanoyl-[acyl-carrier protein] <=> trans-Dodec-2-enoyl-[acp]. (3R)-3-Hydroxydodecanoyl-[acyl-carrier protein] <=> trans-Dodec-2-enoyl-[acp] + H2O (R04965, EC 4.2.1.59). Catalysed by 3-hydroxyacyl-[acyl-carrier-protein] dehydratase: fabZ.
Step 20: trans-Dodec-2-enoyl-[acp] <=> Dodecanoyl-[acyl-carrier protein]. Dodecanoyl-[acyl-carrier protein] + NAD+ <=> trans-Dodec-2-enoyl-[acp] + NADH + H+ (R04724, EC 1.3.1.9). Catalysed by enoyl-[acyl-carrier protein] reductase I: fabI. Alternatively: Dodecanoyl-[acyl-carrier protein] + NADP+ <=> trans-Dodec-2-enoyl-[acp] + NADPH + H+ (R04725, EC 1.3.1.10). Catalysed by enoyl-[acyl-carrier protein] reductase I: fabI.
Step 21: Dodecanoyl-[acyl-carrier protein] + Malonyl-[acyl-carrier protein] <=> 3-Oxotetradecanoyl-[acp]. Dodecanoyl-[acyl-carrier protein] + Malonyl-[acyl-carrier protein] <=> 3-Oxotetradecanoyl-[acp] + CO2 + Acyl-carrier protein (R04726, EC 2.3.1.179, 2.3.1.41). Catalysed by 3-oxoacyl-[acyl-carrier-protein] synthase I: fabB; 3-oxoacyl-[acyl-carrier-protein] synthase II: fabF.
Step 22: 3-Oxotetradecanoyl-[acp] <=> (3R)-3-Hydroxytetradecanoyl-[acyl-carrier protein]. (3R)-3-Hydroxytetradecanoyl-[acyl-carrier protein] + NADP+ <=> 3-Oxotetradecanoyl-[acp] + NADPH + H+ (R04566, EC 1.1.1.100). Catalysed by 3-oxoacyl-[acyl-carrier protein] reductase: fabG.
Step 23: (3R)-3-Hydroxytetradecanoyl-[acyl-carrier protein] <=> trans-Tetradec-2-enoyl-[acp]. (3R)-3-Hydroxytetradecanoyl-[acyl-carrier protein] <=> trans-Tetradec-2-enoyl-[acp] + H2O (R04568, EC 4.2.1.59). Catalysed by 3-hydroxyacyl-[acyl-carrier-protein] dehydratase: fabZ.
Step 24: trans-Tetradec-2-enoyl-[acp] <=> Tetradecanoyl-[acp]. Tetradecanoyl-[acp] + NAD+ <=> trans-Tetradec-2-enoyl-[acp] + NADH + H+ (R04966, EC 1.3.1.9). Catalysed by enoyl-[acyl-carrier protein] reductase I: fabI. Alternatively: Tetradecanoyl-[acp] + NADP+ <=> trans-Tetradec-2-enoyl-[acp] + NADPH + H+ (R04967, EC 1.3.1.10). Catalysed by enoyl-[acyl-carrier protein] reductase I: fabI.
Step 25: Tetradecanoyl-[acp] + Malonyl-[acyl-carrier protein] <=> 3-Oxohexadecanoyl-[acp]. Tetradecanoyl-[acp] + Malonyl-[acyl-carrier protein] <=> 3-Oxohexadecanoyl-[acp] + CO2 + Acyl-carrier protein (R04968, EC 2.3.1.179, 2.3.1.41). Catalysed by 3-oxoacyl-[acyl-carrier-protein] synthase I: fabB; 3-oxoacyl-[acyl-carrier-protein] synthase II: fabF.
Step 26: 3-Oxohexadecanoyl-[acp] <=> (3R)-3-Hydroxypalmitoyl-[acyl-carrier protein]. (3R)-3-Hydroxypalmitoyl-[acyl-carrier protein] + NADP+ <=> 3-Oxohexadecanoyl-[acp] + NADPH + H+ (R04543, EC 1.1.1.100). Catalysed by 3-oxoacyl-[acyl-carrier protein] reductase: fabG.
Step 27: (3R)-3-Hydroxypalmitoyl-[acyl-carrier protein] <=> trans-Hexadec-2-enoyl-[acp]. (3R)-3-Hydroxypalmitoyl-[acyl-carrier protein] <=> trans-Hexadec-2-enoyl-[acp] + H2O (R04544, EC 4.2.1.59). Catalysed by 3-hydroxyacyl-[acyl-carrier-protein] dehydratase: fabZ.
Step 28: trans-Hexadec-2-enoyl-[acp] <=> Hexadecanoyl-[acp]. Hexadecanoyl-[acp] + NAD+ <=> trans-Hexadec-2-enoyl-[acp] + NADH + H+ (R04969, EC 1.3.1.9). Catalysed by enoyl-[acyl-carrier protein] reductase I: fabI. Alternatively: Hexadecanoyl-[acp] + NADP+ <=> trans-Hexadec-2-enoyl-[acp] + NADPH + H+ (R04970, EC 1.3.1.10). Catalysed by enoyl-[acyl-carrier protein] reductase I: fabI.

beta-Oxidation (module M00087, complete in this genome)
Step 1: Palmitoyl-CoA <=> trans-Hexadec-2-enoyl-CoA. Palmitoyl-CoA + FAD <=> trans-Hexadec-2-enoyl-CoA + FADH2 (R01279, EC 1.3.8.7, 1.3.99.-). Catalysed by acyl-CoA dehydrogenase: acd (OTERR_22130), acd (OTERR_27830); acyl-CoA dehydrogenase: fadE (OTERR_26580).
Step 2: trans-Hexadec-2-enoyl-CoA <=> (S)-3-Hydroxyhexadecanoyl-CoA. (S)-3-Hydroxyhexadecanoyl-CoA <=> trans-Hexadec-2-enoyl-CoA + H2O (R04738, EC 4.2.1.17). Catalysed by enoyl-CoA hydratase: paaF (OTERR_16250); 3-hydroxyacyl-CoA dehydrogenase / enoyl-CoA hydratase / 3-hydroxybutyryl-CoA epimerase: fadB (OTERR_26550).
Step 3: (S)-3-Hydroxyhexadecanoyl-CoA <=> 3-Oxopalmitoyl-CoA. (S)-3-Hydroxyhexadecanoyl-CoA + NAD+ <=> 3-Oxopalmitoyl-CoA + NADH + H+ (R04737, EC 1.1.1.35). Catalysed by 3-hydroxyacyl-CoA dehydrogenase / enoyl-CoA hydratase / 3-hydroxybutyryl-CoA epimerase: fadB; 3-hydroxyacyl-CoA dehydrogenase: fadN (OTERR_26520).
Step 4: 3-Oxopalmitoyl-CoA <=> Tetradecanoyl-CoA + Acetyl-CoA. Tetradecanoyl-CoA + Acetyl-CoA <=> CoA + 3-Oxopalmitoyl-CoA (R03991, EC 2.3.1.16). Catalysed by acetyl-CoA acyltransferase: fadA (OTERR_22140), fadA (OTERR_26510).
Step 5: Tetradecanoyl-CoA <=> trans-Tetradec-2-enoyl-CoA. Tetradecanoyl-CoA + FAD <=> trans-Tetradec-2-enoyl-CoA + FADH2 (R03990, EC 1.3.8.7, 1.3.99.-). Catalysed by acyl-CoA dehydrogenase: acd; acyl-CoA dehydrogenase: fadE.
Step 6: trans-Tetradec-2-enoyl-CoA <=> (S)-3-Hydroxytetradecanoyl-CoA. (S)-3-Hydroxytetradecanoyl-CoA <=> trans-Tetradec-2-enoyl-CoA + H2O (R04740, EC 4.2.1.17). Catalysed by enoyl-CoA hydratase: paaF; 3-hydroxyacyl-CoA dehydrogenase / enoyl-CoA hydratase / 3-hydroxybutyryl-CoA epimerase: fadB.
Step 7: (S)-3-Hydroxytetradecanoyl-CoA <=> 3-Oxotetradecanoyl-CoA. (S)-3-Hydroxytetradecanoyl-CoA + NAD+ <=> 3-Oxotetradecanoyl-CoA + NADH (R04739, EC 1.1.1.35). Catalysed by 3-hydroxyacyl-CoA dehydrogenase / enoyl-CoA hydratase / 3-hydroxybutyryl-CoA epimerase: fadB; 3-hydroxyacyl-CoA dehydrogenase: fadN.
Step 8: 3-Oxotetradecanoyl-CoA <=> Lauroyl-CoA + Acetyl-CoA. Lauroyl-CoA + Acetyl-CoA <=> CoA + 3-Oxotetradecanoyl-CoA (R03858, EC 2.3.1.16). Catalysed by acetyl-CoA acyltransferase: fadA.
Step 9: Lauroyl-CoA <=> 2-trans-Dodecenoyl-CoA. Lauroyl-CoA + FAD <=> 2-trans-Dodecenoyl-CoA + FADH2 (R03857, EC 1.3.8.7, 1.3.99.-). Catalysed by acyl-CoA dehydrogenase: acd; acyl-CoA dehydrogenase: fadE.
Step 10: 2-trans-Dodecenoyl-CoA <=> (S)-3-Hydroxydodecanoyl-CoA. (S)-3-Hydroxydodecanoyl-CoA <=> 2-trans-Dodecenoyl-CoA + H2O (R04170, EC 4.2.1.17). Catalysed by enoyl-CoA hydratase: paaF; 3-hydroxyacyl-CoA dehydrogenase / enoyl-CoA hydratase / 3-hydroxybutyryl-CoA epimerase: fadB.
Step 11: (S)-3-Hydroxydodecanoyl-CoA <=> 3-Oxododecanoyl-CoA. (S)-3-Hydroxydodecanoyl-CoA + NAD+ <=> 3-Oxododecanoyl-CoA + NADH + H+ (R04741, EC 1.1.1.35). Catalysed by 3-hydroxyacyl-CoA dehydrogenase / enoyl-CoA hydratase / 3-hydroxybutyryl-CoA epimerase: fadB; 3-hydroxyacyl-CoA dehydrogenase: fadN.
Step 12: 3-Oxododecanoyl-CoA <=> Decanoyl-CoA + Acetyl-CoA. Decanoyl-CoA + Acetyl-CoA <=> CoA + 3-Oxododecanoyl-CoA (R04742, EC 2.3.1.16). Catalysed by acetyl-CoA acyltransferase: fadA.
Step 13: Decanoyl-CoA <=> trans-Dec-2-enoyl-CoA. Decanoyl-CoA + FAD <=> trans-Dec-2-enoyl-CoA + FADH2 (R04754, EC 1.3.8.7, 1.3.99.-). Catalysed by acyl-CoA dehydrogenase: acd; acyl-CoA dehydrogenase: fadE.
Step 14: trans-Dec-2-enoyl-CoA <=> (S)-Hydroxydecanoyl-CoA. (S)-Hydroxydecanoyl-CoA <=> trans-Dec-2-enoyl-CoA + H2O (R04744, EC 4.2.1.17). Catalysed by enoyl-CoA hydratase: paaF; 3-hydroxyacyl-CoA dehydrogenase / enoyl-CoA hydratase / 3-hydroxybutyryl-CoA epimerase: fadB.
Step 15: (S)-Hydroxydecanoyl-CoA <=> 3-Oxodecanoyl-CoA. (S)-Hydroxydecanoyl-CoA + NAD+ <=> 3-Oxodecanoyl-CoA + NADH + H+ (R04743, EC 1.1.1.35). Catalysed by 3-hydroxyacyl-CoA dehydrogenase: fadN.
Step 16: 3-Oxodecanoyl-CoA <=> Octanoyl-CoA + Acetyl-CoA. Octanoyl-CoA + Acetyl-CoA <=> CoA + 3-Oxodecanoyl-CoA (R03778, EC 2.3.1.16). Catalysed by acetyl-CoA acyltransferase: fadA.
Step 17: Octanoyl-CoA <=> trans-Oct-2-enoyl-CoA. Octanoyl-CoA + FAD <=> trans-Oct-2-enoyl-CoA + FADH2 (R03777, EC 1.3.8.7, 1.3.99.-). Catalysed by acyl-CoA dehydrogenase: acd; acyl-CoA dehydrogenase: fadE.
Step 18: trans-Oct-2-enoyl-CoA <=> (S)-3-Hydroxyoctanoyl-CoA. (S)-3-Hydroxyoctanoyl-CoA <=> trans-Oct-2-enoyl-CoA + H2O (R04746, EC 4.2.1.17). Catalysed by enoyl-CoA hydratase: paaF; 3-hydroxyacyl-CoA dehydrogenase / enoyl-CoA hydratase / 3-hydroxybutyryl-CoA epimerase: fadB.
Step 19: (S)-3-Hydroxyoctanoyl-CoA <=> 3-Oxooctanoyl-CoA. (S)-3-Hydroxyoctanoyl-CoA + NAD+ <=> 3-Oxooctanoyl-CoA + NADH + H+ (R04745, EC 1.1.1.35). Catalysed by 3-hydroxyacyl-CoA dehydrogenase / enoyl-CoA hydratase / 3-hydroxybutyryl-CoA epimerase: fadB; 3-hydroxyacyl-CoA dehydrogenase: fadN.
Step 20: 3-Oxooctanoyl-CoA <=> Hexanoyl-CoA + Acetyl-CoA. Hexanoyl-CoA + Acetyl-CoA <=> CoA + 3-Oxooctanoyl-CoA (R04747, EC 2.3.1.16). Catalysed by acetyl-CoA acyltransferase: fadA.
Step 21: Hexanoyl-CoA <=> trans-Hex-2-enoyl-CoA. Hexanoyl-CoA + FAD <=> trans-Hex-2-enoyl-CoA + FADH2 (R04751, EC 1.3.8.1, 1.3.8.7, 1.3.99.-). Catalysed by butyryl-CoA dehydrogenase: OTERR_16260; acyl-CoA dehydrogenase: acd; acyl-CoA dehydrogenase: fadE.
Step 22: trans-Hex-2-enoyl-CoA <=> (S)-Hydroxyhexanoyl-CoA. (S)-Hydroxyhexanoyl-CoA <=> trans-Hex-2-enoyl-CoA + H2O (R04749, EC 4.2.1.17). Catalysed by enoyl-CoA hydratase: paaF; 3-hydroxyacyl-CoA dehydrogenase / enoyl-CoA hydratase / 3-hydroxybutyryl-CoA epimerase: fadB.
Step 23: (S)-Hydroxyhexanoyl-CoA <=> 3-Oxohexanoyl-CoA. (S)-Hydroxyhexanoyl-CoA + NAD+ <=> 3-Oxohexanoyl-CoA + NADH + H+ (R04748, EC 1.1.1.35). Catalysed by 3-hydroxyacyl-CoA dehydrogenase / enoyl-CoA hydratase / 3-hydroxybutyryl-CoA epimerase: fadB; 3-hydroxyacyl-CoA dehydrogenase: fadN.
Step 24: 3-Oxohexanoyl-CoA <=> Butanoyl-CoA + Acetyl-CoA. Acetyl-CoA + Butanoyl-CoA <=> CoA + 3-Oxohexanoyl-CoA (R01177, EC 2.3.1.16, 2.3.1.9). Catalysed by acetyl-CoA C-acetyltransferase: atoB (OTERR_01840), atoB (OTERR_20790), fadA (OTERR_26570); acetyl-CoA acyltransferase: fadA.
Step 25: Butanoyl-CoA <=> Crotonoyl-CoA. Butanoyl-CoA + FAD <=> FADH2 + Crotonoyl-CoA (R01175, EC 1.3.8.1, 1.3.8.7, 1.3.99.-). Catalysed by butyryl-CoA dehydrogenase: OTERR_16260; acyl-CoA dehydrogenase: acd; acyl-CoA dehydrogenase: fadE.
Step 26: Crotonoyl-CoA <=> (S)-3-Hydroxybutanoyl-CoA. (S)-3-Hydroxybutanoyl-CoA <=> Crotonoyl-CoA + H2O (R03026, EC 4.2.1.17). Catalysed by enoyl-CoA hydratase: paaF; 3-hydroxyacyl-CoA dehydrogenase / enoyl-CoA hydratase / 3-hydroxybutyryl-CoA epimerase: fadB.
Step 27: (S)-3-Hydroxybutanoyl-CoA <=> Acetoacetyl-CoA. (S)-3-Hydroxybutanoyl-CoA + NAD+ <=> Acetoacetyl-CoA + NADH + H+ (R01975, EC 1.1.1.35). Catalysed by 3-hydroxyacyl-CoA dehydrogenase / enoyl-CoA hydratase / 3-hydroxybutyryl-CoA epimerase: fadB; 3-hydroxyacyl-CoA dehydrogenase: fadN.
Step 28: Acetoacetyl-CoA <=> Acetyl-CoA. 2 Acetyl-CoA <=> CoA + Acetoacetyl-CoA (R00238, EC 2.3.1.16, 2.3.1.9). Catalysed by acetyl-CoA C-acetyltransferase: atoB, fadA; acetyl-CoA acyltransferase: fadA.

Citrate cycle (TCA cycle, Krebs cycle) (module M00009, complete in this genome)
Step 1: Acetyl-CoA + Oxaloacetate <=> Citrate. Citrate + CoA <=> Acetyl-CoA + H2O + Oxaloacetate (R00351, EC 2.3.3.1). Catalysed by citrate synthase: gltA (OTERR_14490).
Step 2: Citrate <=> Isocitrate. Citrate <=> cis-Aconitate + H2O (R01325, EC 4.2.1.3). Catalysed by aconitate hydratase: acnA (OTERR_14360); aconitate hydratase 2 / 2-methylisocitrate dehydratase: acnB (OTERR_14370). Then: Isocitrate <=> cis-Aconitate + H2O (R01900, EC 4.2.1.3). Catalysed by aconitate hydratase: acnA; aconitate hydratase 2 / 2-methylisocitrate dehydratase: acnB. Alternatively: Citrate <=> Isocitrate (R01324, EC 4.2.1.3). Catalysed by aconitate hydratase: acnA; aconitate hydratase 2 / 2-methylisocitrate dehydratase: acnB.
Step 3: Isocitrate <=> 2-Oxoglutarate. Isocitrate + NADP+ <=> Oxalosuccinate + NADPH + H+ (R01899, EC 1.1.1.42). Catalysed by isocitrate dehydrogenase: idh (OTERR_22550), icd (OTERR_22560). Then: Oxalosuccinate <=> 2-Oxoglutarate + CO2 (R00268, EC 1.1.1.42). Catalysed by isocitrate dehydrogenase: idh, icd. Alternatively: Isocitrate + NADP+ <=> 2-Oxoglutarate + CO2 + NADPH + H+ (R00267, EC 1.1.1.42). Catalysed by isocitrate dehydrogenase: idh, icd.
Step 4: 2-Oxoglutarate + Enzyme N6-(lipoyl)lysine => [Dihydrolipoyllysine-residue succinyltransferase] S-succinyldihydrolipoyllysine. 2-Oxoglutarate + Thiamin diphosphate <=> 3-Carboxy-1-hydroxypropyl-ThPP + CO2 (R00621, EC 1.2.4.2). Catalysed by 2-oxoglutarate dehydrogenase E1 component: sucA (OTERR_14500). Then: 3-Carboxy-1-hydroxypropyl-ThPP + Enzyme N6-(lipoyl)lysine <=> [Dihydrolipoyllysine-residue succinyltransferase] S-succinyldihydrolipoyllysine + Thiamin diphosphate (R03316, EC 1.2.4.2). Catalysed by 2-oxoglutarate dehydrogenase E1 component: sucA. Alternatively: 2-Oxoglutarate + Enzyme N6-(lipoyl)lysine <=> [Dihydrolipoyllysine-residue succinyltransferase] S-succinyldihydrolipoyllysine + CO2 (R01700, EC 1.2.4.2). Catalysed by 2-oxoglutarate dehydrogenase E1 component: sucA.
Step 5: [Dihydrolipoyllysine-residue succinyltransferase] S-succinyldihydrolipoyllysine => Succinyl-CoA + Enzyme N6-(dihydrolipoyl)lysine. Succinyl-CoA + Enzyme N6-(dihydrolipoyl)lysine <=> CoA + [Dihydrolipoyllysine-residue succinyltransferase] S-succinyldihydrolipoyllysine (R02570, EC 2.3.1.61). Catalysed by 2-oxoglutarate dehydrogenase E2 component (dihydrolipoamide succinyltransferase): sucB (OTERR_14510).
Step 6: Enzyme N6-(dihydrolipoyl)lysine <=> Enzyme N6-(lipoyl)lysine. Enzyme N6-(dihydrolipoyl)lysine + NAD+ <=> Enzyme N6-(lipoyl)lysine + NADH + H+ (R07618, EC 1.8.1.4). Catalysed by dihydrolipoyl dehydrogenase: lpd (OTERR_14520), lpd (OTERR_25680).
Step 7: Succinyl-CoA <=> Succinate. ATP + Succinate + CoA <=> ADP + Orthophosphate + Succinyl-CoA (R00405, EC 6.2.1.5). Catalysed by succinyl-CoA synthetase alpha subunit: sucD (OTERR_24060); succinyl-CoA synthetase beta subunit: sucC (OTERR_24070). Alternatively: Succinyl-CoA + Acetate <=> Acetyl-CoA + Succinate (R10343, EC 2.8.3.18). Catalysed by succinyl-CoA:acetate CoA-transferase: aarC (OTERR_01070).
Step 8: Succinate <=> Fumarate. Quinone + Succinate <=> Hydroquinone + Fumarate (R02164, EC 1.3.5.1). Catalysed by succinate dehydrogenase flavoprotein subunit: sdhA (OTERR_14460); succinate dehydrogenase iron-sulfur subunit: sdhB (OTERR_14470); succinate dehydrogenase cytochrome b subunit: sdhC (OTERR_14440); succinate dehydrogenase membrane anchor subunit: sdhD (OTERR_14450).
Step 9: Fumarate <=> (S)-Malate. (S)-Malate <=> Fumarate + H2O (R01082, EC 4.2.1.2). Catalysed by fumarate hydratase, class I: fumA (OTERR_19280); fumarate hydratase, class II: fumC (OTERR_22180).
Step 10: (S)-Malate <=> Oxaloacetate. (S)-Malate + NAD+ <=> Oxaloacetate + NADH + H+ (R00342, EC 1.1.1.37). Catalysed by malate dehydrogenase: mdh (OTERR_14420).

Tetrahydrofolate biosynthesis, GTP => THF (module M00126, complete in this genome)
Step 1: GTP <=> Formamidopyrimidine nucleoside triphosphate. GTP + H2O <=> Formamidopyrimidine nucleoside triphosphate (R00428, EC 3.5.4.16). Catalysed by GTP cyclohydrolase IB: folE (OTERR_06540), folE (OTERR_07920).
Step 2: Formamidopyrimidine nucleoside triphosphate <=> 2,5-Diaminopyrimidine nucleoside triphosphate. Formamidopyrimidine nucleoside triphosphate + H2O <=> 2,5-Diaminopyrimidine nucleoside triphosphate + Formate (R05046, EC 3.5.4.16). Catalysed by GTP cyclohydrolase IB: folE.
Step 3: 2,5-Diaminopyrimidine nucleoside triphosphate <=> 2,5-Diamino-6-(5'-triphosphoryl-3',4'-trihydroxy-2'-oxopentyl)-amino-4-oxopyrimidine (R05048, EC 3.5.4.16). Catalysed by GTP cyclohydrolase IB: folE.
Step 4: 2,5-Diamino-6-(5'-triphosphoryl-3',4'-trihydroxy-2'-oxopentyl)-amino-4-oxopyrimidine <=> 7,8-Dihydroneopterin 3'-triphosphate. 7,8-Dihydroneopterin 3'-triphosphate + H2O <=> 2,5-Diamino-6-(5'-triphosphoryl-3',4'-trihydroxy-2'-oxopentyl)-amino-4-oxopyrimidine (R04639, EC 3.5.4.16). Catalysed by GTP cyclohydrolase IB: folE.
Step 5: 7,8-Dihydroneopterin 3'-triphosphate <=> Dihydroneopterin phosphate. 7,8-Dihydroneopterin 3'-triphosphate + H2O <=> Dihydroneopterin phosphate + Diphosphate (R04638, EC 3.6.1.67). Catalysed by dihydroneopterin triphosphate diphosphatase: ntpA (OTERR_05350).
Step 6: Dihydroneopterin phosphate <=> 7,8-Dihydroneopterin. Reaction R04621.
Step 7: 7,8-Dihydroneopterin <=> 6-(Hydroxymethyl)-7,8-dihydropterin. 7,8-Dihydroneopterin <=> Glycolaldehyde + 6-(Hydroxymethyl)-7,8-dihydropterin (R03504, EC 4.1.2.25). Catalysed by 7,8-dihydroneopterin aldolase/epimerase/oxygenase: folB (OTERR_26830).
Step 8: 6-(Hydroxymethyl)-7,8-dihydropterin <=> 6-Hydroxymethyl-7,8-dihydropterin diphosphate. ATP + 6-(Hydroxymethyl)-7,8-dihydropterin <=> AMP + 6-Hydroxymethyl-7,8-dihydropterin diphosphate (R03503, EC 2.7.6.3). Catalysed by 2-amino-4-hydroxy-6-hydroxymethyldihydropteridine diphosphokinase: folK (OTERR_23720).
Step 9: From the product of step 7: 6-(Hydroxymethyl)-7,8-dihydropterin <=> Dihydropteroate. 6-(Hydroxymethyl)-7,8-dihydropterin + 4-Aminobenzoate <=> Dihydropteroate + H2O (R03066, EC 2.5.1.15). Catalysed by dihydropteroate synthase: dhpS (OTERR_10910).
Step 10: From the product of step 8: 6-Hydroxymethyl-7,8-dihydropterin diphosphate <=> Dihydropteroate. 6-Hydroxymethyl-7,8-dihydropterin diphosphate + 4-Aminobenzoate <=> Diphosphate + Dihydropteroate (R03067, EC 2.5.1.15). Catalysed by dihydropteroate synthase: dhpS.
Step 11: Dihydropteroate <=> Dihydrofolate. ATP + Dihydropteroate + L-Glutamate <=> ADP + Orthophosphate + Dihydrofolate (R02237, EC 6.3.2.12, 6.3.2.17). Catalysed by dihydrofolate synthase / folylpolyglutamate synthase: folC (OTERR_10400).
Step 12: Dihydrofolate <=> Tetrahydrofolate. Tetrahydrofolate + NAD+ <=> Dihydrofolate + NADH + H+ (R00936, EC 1.5.1.3). Catalysed by dihydrofolate reductase: dfrA (OTERR_26990). Alternatively: Tetrahydrofolate + NADP+ <=> Dihydrofolate + NADPH + H+ (R00939, EC 1.5.1.3). Catalysed by dihydrofolate reductase: dfrA.

De novo purine biosynthesis, PRPP + glutamine => IMP (module M00048, complete in this genome)
Step 1: 5-Phospho-alpha-D-ribose 1-diphosphate + L-Glutamine <=> 5-Phosphoribosylamine. 5-Phosphoribosylamine + Diphosphate + L-Glutamate <=> L-Glutamine + 5-Phospho-alpha-D-ribose 1-diphosphate + H2O (R01072, EC 2.4.2.14). Catalysed by amidophosphoribosyltransferase: purF (OTERR_10430).
Step 2: 5-Phosphoribosylamine <=> 5'-Phosphoribosylglycinamide. ATP + 5-Phosphoribosylamine + Glycine <=> ADP + Orthophosphate + 5'-Phosphoribosylglycinamide (R04144, EC 6.3.4.13). Catalysed by phosphoribosylamine---glycine ligase: purD (OTERR_05710).
Step 3: 5'-Phosphoribosylglycinamide <=> 5'-Phosphoribosyl-N-formylglycinamide. 10-Formyltetrahydrofolate + 5'-Phosphoribosylglycinamide <=> Tetrahydrofolate + 5'-Phosphoribosyl-N-formylglycinamide (R04325, EC 2.1.2.2). Catalysed by phosphoribosylglycinamide formyltransferase 1: purN (OTERR_23480). Alternatively: Formate + ATP + 5'-Phosphoribosylglycinamide <=> ADP + Orthophosphate + 5'-Phosphoribosyl-N-formylglycinamide (R06974, EC 6.3.1.21). Catalysed by phosphoribosylglycinamide formyltransferase 2: purT (OTERR_02110).
Step 4: 5'-Phosphoribosyl-N-formylglycinamide <=> 2-(Formamido)-N1-(5'-phosphoribosyl)acetamidine. ATP + 5'-Phosphoribosyl-N-formylglycinamide + L-Glutamine + H2O <=> ADP + Orthophosphate + 2-(Formamido)-N1-(5'-phosphoribosyl)acetamidine + L-Glutamate (R04463, EC 6.3.5.3). Catalysed by phosphoribosylformylglycinamidine synthase: purL (OTERR_17720).
Step 5: 2-(Formamido)-N1-(5'-phosphoribosyl)acetamidine <=> Aminoimidazole ribotide. ATP + 2-(Formamido)-N1-(5'-phosphoribosyl)acetamidine <=> ADP + Orthophosphate + Aminoimidazole ribotide (R04208, EC 6.3.3.1). Catalysed by phosphoribosylformylglycinamidine cyclo-ligase: purM (OTERR_23680).
Step 6: Aminoimidazole ribotide <=> 5-Carboxyamino-1-(5-phospho-D-ribosyl)imidazole. ATP + Aminoimidazole ribotide + HCO3- <=> ADP + Orthophosphate + 5-Carboxyamino-1-(5-phospho-D-ribosyl)imidazole (R07404, EC 6.3.4.18). Catalysed by 5-(carboxyamino)imidazole ribonucleotide synthase: purK (OTERR_25620).
Step 7: 5-Carboxyamino-1-(5-phospho-D-ribosyl)imidazole <=> 1-(5-Phospho-D-ribosyl)-5-amino-4-imidazolecarboxylate (R07405, EC 5.4.99.18). Catalysed by 5-(carboxyamino)imidazole ribonucleotide mutase: purE (OTERR_25630).
Step 8: 1-(5-Phospho-D-ribosyl)-5-amino-4-imidazolecarboxylate <=> 1-(5'-Phosphoribosyl)-5-amino-4-(N-succinocarboxamide)-imidazole. ATP + 1-(5-Phospho-D-ribosyl)-5-amino-4-imidazolecarboxylate + L-Aspartate <=> ADP + Orthophosphate + 1-(5'-Phosphoribosyl)-5-amino-4-(N-succinocarboxamide)-imidazole (R04591, EC 6.3.2.6). Catalysed by phosphoribosylaminoimidazole-succinocarboxamide synthase: purC (OTERR_26050).
Step 9: 1-(5'-Phosphoribosyl)-5-amino-4-(N-succinocarboxamide)-imidazole <=> 1-(5'-Phosphoribosyl)-5-amino-4-imidazolecarboxamide. 1-(5'-Phosphoribosyl)-5-amino-4-(N-succinocarboxamide)-imidazole <=> Fumarate + 1-(5'-Phosphoribosyl)-5-amino-4-imidazolecarboxamide (R04559, EC 4.3.2.2). Catalysed by adenylosuccinate lyase: purB (OTERR_21200).
Step 10: 1-(5'-Phosphoribosyl)-5-amino-4-imidazolecarboxamide <=> 1-(5'-Phosphoribosyl)-5-formamido-4-imidazolecarboxamide. 10-Formyltetrahydrofolate + 1-(5'-Phosphoribosyl)-5-amino-4-imidazolecarboxamide <=> Tetrahydrofolate + 1-(5'-Phosphoribosyl)-5-formamido-4-imidazolecarboxamide (R04560, EC 2.1.2.3). Catalysed by phosphoribosylaminoimidazolecarboxamide formyltransferase / IMP cyclohydrolase: purH (OTERR_05690).
Step 11: 1-(5'-Phosphoribosyl)-5-formamido-4-imidazolecarboxamide <=> IMP. IMP + H2O <=> 1-(5'-Phosphoribosyl)-5-formamido-4-imidazolecarboxamide (R01127, EC 3.5.4.10). Catalysed by phosphoribosylaminoimidazolecarboxamide formyltransferase / IMP cyclohydrolase: purH.

Valine/isoleucine biosynthesis, pyruvate => valine / 2-oxobutanoate => isoleucine (module M00019, complete in this genome)
Step 1: Pyruvate <=> (S)-2-Acetolactate. (S)-2-Acetolactate + CO2 <=> 2 Pyruvate (R00226, EC 2.2.1.6). Catalysed by acetolactate synthase I/II/III large subunit: ilvI (OTERR_07690), ilvB (OTERR_10190); acetolactate synthase I/III small subunit: ilvH (OTERR_07700), ilvN (OTERR_10200).
Step 2: (S)-2-Acetolactate <=> 3-Hydroxy-3-methyl-2-oxobutanoic acid (R05071, EC 1.1.1.86). Catalysed by ketol-acid reductoisomerase: ilvC (OTERR_07710).
Step 3: 3-Hydroxy-3-methyl-2-oxobutanoic acid => (R)-2,3-Dihydroxy-3-methylbutanoate. (R)-2,3-Dihydroxy-3-methylbutanoate + NADP+ <=> 3-Hydroxy-3-methyl-2-oxobutanoic acid + NADPH + H+ (R04440, EC 1.1.1.86). Catalysed by ketol-acid reductoisomerase: ilvC.
Alternative to steps 2-3: (S)-2-Acetolactate => (R)-2,3-Dihydroxy-3-methylbutanoate. (R)-2,3-Dihydroxy-3-methylbutanoate + NADP+ <=> (S)-2-Acetolactate + NADPH + H+ (R04439, EC 1.1.1.86). Catalysed by ketol-acid reductoisomerase: ilvC.
Step 4: (R)-2,3-Dihydroxy-3-methylbutanoate <=> 3-Methyl-2-oxobutanoic acid. (R)-2,3-Dihydroxy-3-methylbutanoate <=> 3-Methyl-2-oxobutanoic acid + H2O (R04441, EC 4.2.1.9). Catalysed by dihydroxy-acid dehydratase: ilvD (OTERR_29330).
Step 5: 3-Methyl-2-oxobutanoic acid <=> L-Valine. L-Valine + 2-Oxoglutarate <=> 3-Methyl-2-oxobutanoic acid + L-Glutamate (R01214, EC 2.6.1.42). Catalysed by branched-chain amino acid aminotransferase: ilvE (OTERR_11640), ilvE (OTERR_22610), ilvE (OTERR_25540).
Step 6: New starting compound: 2-Oxobutanoate <=> (S)-2-Aceto-2-hydroxybutanoate. Pyruvate + 2-Oxobutanoate <=> (S)-2-Aceto-2-hydroxybutanoate + CO2 (R08648, EC 2.2.1.6). Catalysed by acetolactate synthase I/II/III large subunit: ilvI, ilvB; acetolactate synthase I/III small subunit: ilvH, ilvN.
Step 7: (S)-2-Aceto-2-hydroxybutanoate <=> (R)-3-Hydroxy-3-methyl-2-oxopentanoate (R05069, EC 1.1.1.86). Catalysed by ketol-acid reductoisomerase: ilvC.
Step 8: (R)-3-Hydroxy-3-methyl-2-oxopentanoate => (R)-2,3-Dihydroxy-3-methylpentanoate. (R)-2,3-Dihydroxy-3-methylpentanoate + NADP+ <=> (R)-3-Hydroxy-3-methyl-2-oxopentanoate + NADPH + H+ (R05068, EC 1.1.1.86). Catalysed by ketol-acid reductoisomerase: ilvC.
Step 9: (R)-2,3-Dihydroxy-3-methylpentanoate <=> (S)-3-Methyl-2-oxopentanoic acid. (R)-2,3-Dihydroxy-3-methylpentanoate <=> (S)-3-Methyl-2-oxopentanoic acid + H2O (R05070, EC 4.2.1.9). Catalysed by dihydroxy-acid dehydratase: ilvD.
